Pathway: Folate biosynthesis - Streptococcus agalactiae 09mas018883
KEGG pathway sagm00790
Organism: Streptococcus agalactiae 09mas018883 (Prokaryotes > Bacteria > Bacilli > Streptococcus)
Projected from a reference pathway through KEGG orthologs, so not all of it need apply to this organism.
Class: Metabolism > Metabolism of cofactors and vitamins

[Tetrahydrofolate biosynthesis, GTP => THF (module M00126, partly present)]
1. GTP => Formamidopyrimidine nucleoside triphosphate. GTP + H2O <=> Formamidopyrimidine nucleoside triphosphate (R00428, EC 3.5.4.16). Catalysed by GTP cyclohydrolase IA: BSA_11850.
2. Formamidopyrimidine nucleoside triphosphate => 2,5-Diaminopyrimidine nucleoside triphosphate. Formamidopyrimidine nucleoside triphosphate + H2O <=> 2,5-Diaminopyrimidine nucleoside triphosphate + Formate (R05046, EC 3.5.4.16). Catalysed by GTP cyclohydrolase IA: BSA_11850.
3. 2,5-Diaminopyrimidine nucleoside triphosphate <=> 2,5-Diamino-6-(5'-triphosphoryl-3',4'-trihydroxy-2'-oxopentyl)-amino-4-oxopyrimidine (R05048, EC 3.5.4.16). Catalysed by GTP cyclohydrolase IA: BSA_11850.
4. 2,5-Diamino-6-(5'-triphosphoryl-3',4'-trihydroxy-2'-oxopentyl)-amino-4-oxopyrimidine => 7,8-Dihydroneopterin 3'-triphosphate. 7,8-Dihydroneopterin 3'-triphosphate + H2O <=> 2,5-Diamino-6-(5'-triphosphoryl-3',4'-trihydroxy-2'-oxopentyl)-amino-4-oxopyrimidine (R04639, EC 3.5.4.16). Catalysed by GTP cyclohydrolase IA: BSA_11850.
5. 7,8-Dihydroneopterin 3'-triphosphate => Dihydroneopterin phosphate. Reaction R04638. No gene is listed for this step.
6. Dihydroneopterin phosphate => 7,8-Dihydroneopterin. Reaction R04621. No gene is listed for this step.
7. 7,8-Dihydroneopterin => 6-(Hydroxymethyl)-7,8-dihydropterin. 7,8-Dihydroneopterin <=> Glycolaldehyde + 6-(Hydroxymethyl)-7,8-dihydropterin (R03504, EC 4.1.2.25). Catalysed by 7,8-dihydroneopterin aldolase/epimerase/oxygenase: BSA_11830.
8. 6-(Hydroxymethyl)-7,8-dihydropterin => 6-Hydroxymethyl-7,8-dihydropterin diphosphate. ATP + 6-(Hydroxymethyl)-7,8-dihydropterin <=> AMP + 6-Hydroxymethyl-7,8-dihydropterin diphosphate (R03503, EC 2.7.6.3). Catalysed by 2-amino-4-hydroxy-6-hydroxymethyldihydropteridine diphosphokinase: BSA_11820.
9. From the product of step 7: 6-(Hydroxymethyl)-7,8-dihydropterin => Dihydropteroate. 6-(Hydroxymethyl)-7,8-dihydropterin + 4-Aminobenzoate <=> Dihydropteroate + H2O (R03066, EC 2.5.1.15). Catalysed by dihydropteroate synthase: BSA_11840.
10. From the product of step 8: 6-Hydroxymethyl-7,8-dihydropterin diphosphate => Dihydropteroate. 6-Hydroxymethyl-7,8-dihydropterin diphosphate + 4-Aminobenzoate <=> Diphosphate + Dihydropteroate (R03067, EC 2.5.1.15). Catalysed by dihydropteroate synthase: BSA_11840.
11. Dihydropteroate => Dihydrofolate. ATP + Dihydropteroate + L-Glutamate <=> ADP + Orthophosphate + Dihydrofolate (R02237, EC 6.3.2.12, 6.3.2.17). Catalysed by dihydrofolate synthase / folylpolyglutamate synthase: BSA_11860.
12. Dihydrofolate <=> Tetrahydrofolate. Tetrahydrofolate + NAD+ <=> Dihydrofolate + NADH + H+ (R00936, EC 1.5.1.3). Catalysed by dihydrofolate reductase: BSA_13930. Alternatively: Tetrahydrofolate + NADP+ <=> Dihydrofolate + NADPH + H+ (R00939, EC 1.5.1.3). Catalysed by dihydrofolate reductase: BSA_13930.

[Further reactions]
GTP => 2,5-Diamino-6-(5-phospho-D-ribosylamino)pyrimidin-4(3H)-one. GTP + 4 H2O <=> Formate + 2,5-Diamino-6-(5-phospho-D-ribosylamino)pyrimidin-4(3H)-one + 2 Orthophosphate (R00425, EC 3.5.4.25). Catalysed by 3,4-dihydroxy 2-butanone 4-phosphate synthase / GTP cyclohydrolase II: BSA_8380.
7,8-Dihydroneopterin => 7,8-Dihydroxanthopterin. 7,8-Dihydroneopterin + Oxygen <=> 7,8-Dihydroxanthopterin + Formate + Glycolaldehyde (R11037, EC 1.13.11.81). Catalysed by 7,8-dihydroneopterin aldolase/epimerase/oxygenase: BSA_11830.
7,8-Dihydroneopterin <=> 7,8-Dihydromonapterin (R11073, EC 5.1.99.8). Catalysed by 7,8-dihydroneopterin aldolase/epimerase/oxygenase: BSA_11830.
Dihydrofolate <=> Folate. Dihydrofolate + NAD+ <=> Folate + NADH + H+ (R02235, EC 1.5.1.3). Catalysed by dihydrofolate reductase: BSA_13930.
Folate => Tetrahydrofolate. Tetrahydrofolate + 2 NAD+ <=> Folate + 2 NADH + 2 H+ (R00937, EC 1.5.1.3). Catalysed by dihydrofolate reductase: BSA_13930.
Tetrahydrofolate <=> THF-L-glutamate. ATP + Tetrahydrofolate + L-Glutamate <=> ADP + Orthophosphate + THF-L-glutamate (R00942, EC 6.3.2.17). Catalysed by dihydrofolate synthase / folylpolyglutamate synthase: BSA_11860.
Folate => Tetrahydrofolate. Tetrahydrofolate + 2 NADP+ <=> Folate + 2 NADPH + 2 H+ (R00940, EC 1.5.1.3). Catalysed by dihydrofolate reductase: BSA_13930.
Dihydrofolate <=> Folate. Dihydrofolate + NADP+ <=> Folate + NADPH + H+ (R02236, EC 1.5.1.3). Catalysed by dihydrofolate reductase: BSA_13930.
7,8-Dihydrobiopterin => Tetrahydrobiopterin. Tetrahydrobiopterin + NADP+ <=> 7,8-Dihydrobiopterin + NADPH + H+ (R11765, EC 1.5.1.3). Catalysed by dihydrofolate reductase: BSA_13930.
Chorismate => 4-Amino-4-deoxychorismate. Chorismate + L-Glutamine <=> 4-Amino-4-deoxychorismate + L-Glutamate (R01716, EC 2.6.1.85). Catalysed by para-aminobenzoate synthetase / 4-amino-4-deoxychorismate lyase: BSA_15990.
4-Amino-4-deoxychorismate => 4-Aminobenzoate. 4-Amino-4-deoxychorismate <=> 4-Aminobenzoate + Pyruvate (R05553, EC 4.1.3.38). Catalysed by para-aminobenzoate synthetase / 4-amino-4-deoxychorismate lyase: BSA_15990.
THF-polyglutamate <=> THF-polyglutamate. ATP + THF-polyglutamate(n) + L-Glutamate <=> ADP + Orthophosphate + THF-polyglutamate(n+1) (R04241, EC 6.3.2.17). Catalysed by dihydrofolate synthase / folylpolyglutamate synthase: BSA_11860.

[Compounds on the reference map, across all species]
GTP; Tetrahydrofolate; 5-Phospho-alpha-D-ribose 1-diphosphate; 4-Hydroxybenzoate; Chorismate; Glycolaldehyde; Dihydrobiopterin; Tetrahydrobiopterin; Dihydrofolate; Folate; 4-Aminobenzoate; Sepiapterin; Dihydropteroate; 5,6,7,8-Tetrahydromethanopterin; 6-(Hydroxymethyl)-7,8-dihydropterin; 2,5-Diamino-6-(5-phospho-D-ribosylamino)pyrimidin-4(3H)-one; Pyrimidodiazepine; 7,8-Dihydrobiopterin; THF-polyglutamate; 6-Pyruvoyltetrahydropterin; 6-Lactoyl-5,6,7,8-tetrahydropterin; 6-Hydroxymethyl-7,8-dihydropterin diphosphate; 7,8-Dihydroneopterin; 7,8-Dihydroneopterin 3'-triphosphate; Formamidopyrimidine nucleoside triphosphate; 2,5-Diaminopyrimidine nucleoside triphosphate; Molybdopterin; Dihydroneopterin phosphate; Neopterin; 7,8-Dihydromethanopterin; 2,5-Diamino-6-(5'-triphosphoryl-3',4'-trihydroxy-2'-oxopentyl)-amino-4-oxopyrimidine; Biopterin; THF-L-glutamate; 4-Amino-4-deoxychorismate; 4a-Hydroxytetrahydrobiopterin; 7-Cyano-7-carbaguanine; 7-Aminomethyl-7-carbaguanine; Molybdoenzyme molybdenum cofactor; Precursor Z; Tetrahydrosarcinapterin; Adenylated molybdopterin; Guanylyl molybdenum cofactor; 6-Carboxy-5,6,7,8-tetrahydropterin; 7-Carboxy-7-carbaguanine; L-threo-Tetrahydrobiopterin; 4-(beta-D-Ribofuranosyl)aniline 5'-phosphate; N-[(7,8-Dihydropterin-6-yl)methyl]-4-(beta-D-ribofuranosyl)aniline 5'-phosphate; 7,8-Dihydroneopterin 2'-phosphate; 7,8-Dihydroneopterin 2',3'-cyclic phosphate; 5,6,7,8-Tetrahydromonapterin; 7,8-Dihydromonapterin; 7,8-Dihydroxanthopterin; 7,8-Dihydromonapterin 3'-triphosphate; 4-(beta-D-Ribofuranosyl)phenol 5'-phosphate; (8S)-3',8-Cyclo-7,8-dihydroguanosine 5'-triphosphate; Cytidylyl molybdenum cofactor; Thio-molybdenum cofactor; 6-(1'-Hydroxy-2'-oxopropyl)-tetrahydropterin

[Related pathways]
Purine metabolism; Benzoate degradation; Phenylalanine, tyrosine and tryptophan biosynthesis; One carbon pool by folate; Methane metabolism
